KBase model GCF_000195835.1: Riboflavin metabolism
Organism: Mycobacterium tuberculosis variant bovis AF2122/97
9 reactions and 6 genes.
The model file names no subsystems; reactions are grouped by the subsystem or pathway that their identifiers have in BiGG, VMH, KEGG or MetaCyc, so a group may be only a fragment of its pathway.

1. D-ribulose 5-phosphate formate-lyase (L-3,4-dihydroxybutan-2-one 4-phosphate-forming), EC 4.1.99.12
   D-Ribulose5-phosphate => Formate + H+ + 3-4-dihydroxy-2-butanone4-phosphate  (cytosol)
   Genes: Mb1450 and Mb1975
   KEGG R07281

2. 5-amino-6-(D-ribitylamino)uracil butanedionetransferase, EC 2.5.1.78
   4--1-D-Ribitylamino-5-aminouracil + 3-4-dihydroxy-2-butanone4-phosphate <=> 2 H2O + Phosphate + H+ + 6-7-Dimethyl-8--1-D-ribityllumazine  (cytosol)
   Genes: Mb1451
   KEGG R04457

3. 6,7-Dimethyl-8-(1-D-ribityl)lumazine:6,7-dimethyl-8-(1-D-ribityl)lumazine 2,3-butanediyltransferase, EC 2.5.1.9
   H+ + 2 6-7-Dimethyl-8--1-D-ribityllumazine => Riboflavin + 4--1-D-Ribitylamino-5-aminouracil  (cytosol)
   Genes: Mb1447
   KEGG R00066

4. ATP:riboflavin 5'-phosphotransferase, EC 2.7.1.26
   ATP + Riboflavin <=> ADP + FMN + H+  (cytosol)
   Genes: Mb2809c
   KEGG R00549

5. ATP:FMN adenylyltransferase, EC 2.7.7.2
   ATP + FMN => PPi + FAD  (cytosol)
   Genes: Mb2809c
   KEGG R00161

6. GTP 7,8-8,9-dihydrolase (diphosphate-forming), EC 3.5.4.25
   3 H2O + GTP => PPi + Formate + 3 H+ + 2,5-Diamino-6-(5'-phosphoribosylamino)-4-pyrimidineone  (cytosol)
   Genes: Mb1450 and Mb1975
   KEGG R00425

7. 2,5-Diamino-6-hydroxy-4-(5-phosphoribosylamino)-pyrimidine 2-aminohydrolase, EC 3.5.4.26
   H2O + H+ + 2,5-Diamino-6-(5'-phosphoribosylamino)-4-pyrimidineone => NH3 + 5-Amino-6--5-phosphoribosylaminouracil  (cytosol)
   Genes: Mb1444
   KEGG R03459

8. 5-amino-6-(5-phosphoribitylamino)uracil:NADP+ 1'-oxidoreductase, EC 1.1.1.193
   NADP + 5-Amino-6--5-phosphoribitylaminouracil <=> NADPH + H+ + 5-Amino-6--5-phosphoribosylaminouracil  (cytosol)
   Genes: Mb1444
   KEGG R03458

9. pyrimidine phosphatase, EC 3.1.3.-, 3.1.3.104
   H2O + 5-Amino-6--5-phosphoribitylaminouracil => Phosphate + 4--1-D-Ribitylamino-5-aminouracil  (cytosol)
   KEGG R07280

Genes: Mb1450, Mb1975, Mb2809c, Mb1451, Mb1447, Mb1444